A KEGG organism pathway
Organism: Idiomarina loihiensis L2TR (Prokaryotes > Bacteria > other Gammaproteobacteria > Idiomarina)
Projected from a reference pathway through KEGG orthologs, so not all of it need apply to this organism.

[Reaction sequence 1]
1) 3-Phospho-D-glycerate <=> 3-Phosphonooxypyruvate. 3-Phospho-D-glycerate + NAD+ <=> 3-Phosphonooxypyruvate + NADH + H+ (R01513, EC 1.1.1.95). Catalysed by D-3-phosphoglycerate dehydrogenase / 2-oxoglutarate reductase: serA (IL2104).
2) 3-Phosphonooxypyruvate <=> O-Phospho-L-serine. O-Phospho-L-serine + 2-Oxoglutarate <=> 3-Phosphonooxypyruvate + L-Glutamate (R04173, EC 2.6.1.52). Catalysed by phosphoserine aminotransferase: serC (IL1359).
3) O-Phospho-L-serine => L-Serine. O-Phospho-L-serine + H2O <=> L-Serine + Orthophosphate (R00582, EC 3.1.3.3). Catalysed by phosphoserine phosphatase: serB_2 (IL1876).

[Reaction sequence 2]
1) Glycine + Lipoylprotein <=> [Protein]-S8-aminomethyldihydrolipoyllysine + CO2 (R03425, EC 1.4.4.2). Catalysed by glycine cleavage system P protein (glycine dehydrogenase): gcvP_1_2 (IL2092).
2) [Protein]-S8-aminomethyldihydrolipoyllysine + Tetrahydrofolate <=> Dihydrolipoylprotein + 5,10-Methylenetetrahydrofolate + Ammonia (R04125, EC 2.1.2.10). Catalysed by glycine cleavage system T protein (aminomethyltransferase): gcvT (IL2094).
3) Dihydrolipoylprotein => Lipoylprotein. Dihydrolipoylprotein + NAD+ <=> Lipoylprotein + NADH + H+ (R03815, EC 1.8.1.4). Catalysed by dihydrolipoyl dehydrogenase: lpd (IL0460).
4) From the substrate of step 2: Glycine + Tetrahydrofolate => Ammonia + 5,10-Methylenetetrahydrofolate. Glycine + Tetrahydrofolate + NAD+ <=> 5,10-Methylenetetrahydrofolate + Ammonia + CO2 + NADH + H+ (R01221, EC 1.4.1.27). Catalysed by glycine cleavage system P protein (glycine dehydrogenase): gcvP_1_2; dihydrolipoyl dehydrogenase: lpd; glycine cleavage system T protein (aminomethyltransferase): gcvT; glycine cleavage system H protein: gcvH (IL2093).

[Reaction sequence 3]
1) L-Serine + L-Homocysteine => L-Cystathionine. L-Serine + L-Homocysteine <=> L-Cystathionine + H2O (R01290, EC 4.2.1.22). Catalysed by cystathionine beta-synthase: cysM (IL0218).
2) L-Cystathionine <=> L-Cysteine. L-Cystathionine + H2O <=> L-Cysteine + Ammonia + 2-Oxobutanoate (R01001, EC 4.4.1.1). Catalysed by cystathionine gamma-lyase: metB (IL0219).

[Reaction sequence 4 (genes listed for only part of it)]
1) L-Aspartate => 4-Phospho-L-aspartate. ATP + L-Aspartate <=> ADP + 4-Phospho-L-aspartate (R00480, EC 2.7.2.4). Catalysed by aspartate kinase: lysC (IL1439); bifunctional aspartokinase / homoserine dehydrogenase 2: metL (IL2466).
2) 4-Phospho-L-aspartate => L-Aspartate 4-semialdehyde. L-Aspartate 4-semialdehyde + Orthophosphate + NADP+ <=> 4-Phospho-L-aspartate + NADPH + H+ (R02291, EC 1.2.1.11). Catalysed by aspartate-semialdehyde dehydrogenase: asd (IL1019).
3) L-Aspartate 4-semialdehyde <=> L-Homoserine. L-Homoserine + NAD+ <=> L-Aspartate 4-semialdehyde + NADH + H+ (R01773, EC 1.1.1.3). Catalysed by bifunctional aspartokinase / homoserine dehydrogenase 2: metL. Alternatively: L-Homoserine + NADP+ <=> L-Aspartate 4-semialdehyde + NADPH + H+ (R01775, EC 1.1.1.3). Catalysed by bifunctional aspartokinase / homoserine dehydrogenase 2: metL.
4) L-Homoserine => O-Phospho-L-homoserine. Reaction R01771. No gene is listed for this step.
5) O-Phospho-L-homoserine => L-Threonine. Reaction R01466. No gene is listed for this step.

[Further reactions]
  Glycine <=> L-Serine. 5,10-Methylenetetrahydrofolate + Glycine + H2O <=> Tetrahydrofolate + L-Serine (R00945, EC 2.1.2.1). Catalysed by glycine hydroxymethyltransferase: glyA (IL1872).
  L-Serine => Pyruvate. L-Serine <=> Pyruvate + Ammonia (R00220, EC 4.3.1.17). Catalysed by L-serine dehydratase: sdaA (IL1708).
  L-Threonine <=> Glycine. L-Threonine <=> Glycine + Acetaldehyde (R00751, EC 4.1.2.48). Catalysed by threonine aldolase: IL0217.
  Glycine <=> L-2-Amino-3-oxobutanoic acid. Acetyl-CoA + Glycine <=> CoA + L-2-Amino-3-oxobutanoic acid (R00371, EC 2.3.1.29). Catalysed by glycine C-acetyltransferase: kbl (IL0270).
  Glycine <=> L-Allothreonine. L-Allothreonine <=> Glycine + Acetaldehyde (R06171, EC 4.1.2.48). Catalysed by threonine aldolase: IL0217.
  L-Threonine => L-2-Amino-3-oxobutanoic acid. L-Threonine + NAD+ <=> L-2-Amino-3-oxobutanoic acid + NADH + H+ (R01465, EC 1.1.1.103). Catalysed by threonine 3-dehydrogenase: tdh (IL0269).
  L-Serine <=> D-Serine (R00589, EC 5.1.1.10). Catalysed by amino-acid racemase: IL1778.
  L-Serine => L-Cysteine. L-Serine + Hydrogen sulfide <=> L-Cysteine + H2O (R00891, EC 4.2.1.22). Catalysed by cystathionine beta-synthase: cysM.
  L-Serine => Phosphatidylserine. CDP-diacylglycerol + L-Serine <=> CMP + Phosphatidylserine (R01800, EC 2.7.8.8). Catalysed by CDP-diacylglycerol---serine O-phosphatidyltransferase: IL1180.
  L-Serine => L-Tryptophan. L-Serine + Indoleglycerol phosphate <=> L-Tryptophan + D-Glyceraldehyde 3-phosphate + H2O (R02722, EC 4.2.1.20). Catalysed by tryptophan synthase alpha chain: trpA (IL1756); tryptophan synthase beta chain: trpB (IL1755).
  D-Glycerate <=> Hydroxypyruvate. D-Glycerate + NAD+ <=> Hydroxypyruvate + NADH + H+ (R01388, EC 1.1.1.29). Catalysed by glycerate dehydrogenase: IL1569.
  2-Phospho-D-glycerate <=> 3-Phospho-D-glycerate (R01518, EC 5.4.2.12). Catalysed by 2,3-bisphosphoglycerate-independent phosphoglycerate mutase: IL0233.

Name of this pathway: Glycine, serine and threonine metabolism - Idiomarina loihiensis L2TR
KEGG pathway ilo00260
Class: Metabolism > Amino acid metabolism

[Modules complete in this genome]
  Serine biosynthesis, glycerate-3P => serine (M00020)
  Cysteine biosynthesis, homocysteine + serine => cysteine (M00338)
  Glycine cleavage system (M00621)
